Anaplerotic Reactions in Saccharomyces cerevisiae S288C
Subsystem of DBVPG1788 (cdanielmachado/yeast_36_strains), a genome-scale metabolic model of Saccharomyces cerevisiae S288C. It holds 8 reactions and 8 genes.
The model file names no subsystems; reactions are grouped by the subsystem or pathway that their identifiers have in BiGG, VMH, KEGG or MetaCyc, so a group may be only a fragment of its pathway.

1. Isocitrate lyase (ICL), EC 4.1.3.1
   Isocitrate -> Glyoxylate + Succinate  (cytosol)
   Genes: ICL1 [YER065C]

2. Malate synthase (MALS), EC 2.3.3.9
   Acetyl-CoA + Glyoxylate + H2O -> CoA + H+ + L-Malate  (cytosol)
   Genes: DAL7 [YIR031C] or MLS1 [YNL117W]

3. Malate synthase (MALSp), EC 2.3.3.9
   Acetyl-CoA + Glyoxylate + H2O -> CoA + H+ + L-Malate  (peroxisome/glyoxysome)
   Genes: DAL7 [YIR031C] or MLS1 [YNL117W]

4. 2 methylcitrate synthase (MCITSm), EC 2.3.3.5
   H2O + Oxaloacetate + Propanoyl-CoA -> 2-Methylcitrate + CoA + H+  (mitochondria)
   Genes: CIT3 [YPR001W]

5. Aconitase  mitochondrial (ACONT3m)
   2-Methylcitrate <-> Methylisocitrate  (mitochondria)
   Genes: PDH1 [YPR002W]

6. Methylisocitrate lyase (MCITL2m), EC 4.1.3.30
   Methylisocitrate -> Pyruvate + Succinate  (mitochondria)
   Genes: ICL2 [YPR006C]

7. Inorganic diphosphatase (PPA), EC 3.6.1.1
   H2O + Diphosphate -> H+ + 2 Phosphate  (cytosol)
   Genes: IPP1 [YBR011C]

8. Phosphoenolpyruvate carboxykinase (PPCK), EC 4.1.1.49
   ATP + Oxaloacetate -> ADP + CO2 + Phosphoenolpyruvate  (cytosol)
   Genes: PCK1 [YKR097W]